Organism: Mus musculus
Category: Metabolic
Propagated by homology from PW043032

## Summary
A triglyceride (TG, triacylglycerol, TAG, or triacylglyceride) is an ester derived from glycerol and three fatty acids. Triglycerides are the main constituents of body fat in humans and other animals, as well as vegetable fat. They are also present in the blood to enable the bidirectional transference of adipose fat and blood glucose from the liver, and are a major component of human skin oils. (Wikipedia) De novo biosynthesis of triglycerides is also known as the phosphatidic acid pathway, and it is mainly associated with the liver and adipose tissue. All membrane-localized enzymes are coloured dark green in the image. First, dihydroxyacetone phosphate (or glycerone phosphate) from glycolysis is used by the cytosolic enzyme glycerol-3-phosphate dehydrogenase [NAD(+)] to synthesize sn-glycerol 3-phosphate. Second, the mitochondrial outer membrane enzyme glycerol-3-phosphate acyltransferase esterifies an acyl-group to the sn-1 position of sn-glycerol 3-phosphate to form 1-acyl-sn-glycerol 3-phosphate (lysophosphatidic acid or LPA). The next three steps are localized to the endoplasmic reticulum membrane. The enzyme 1-acyl-sn-glycerol-3-phosphate acyltransferase converts LPA into phosphatidic acid (1,2-diacyl-sn-glycerol 3-phosphate) by esterifying an acyl-group to the sn-2 position of the glycerol backbone. Next, magnesium-dependent phosphatidate phosphatase catalyzes the conversion of phosphatidic acid into diacylglycerol. Last, the enzyme diacylglycerol O-acyltransferase synthesizes triacylglycerol from diacylglycerol and a fatty acyl-CoA.

## Reactions among these elements
1. Dihydroxyacetone phosphate + NADH => Glycerol 3-phosphate + NAD; enzyme: Glycerol-3-phosphate dehydrogenase [NAD(+)], cytoplasmic (Gpd1)
2. Isodocosanoyl-CoA + Glycerol 3-phosphate => Coenzyme A + LysoPA(i-22:0/0:0); enzyme: Glycerol-3-phosphate acyltransferase (Gpam)
3. LysoPA(i-22:0/0:0) + Isododecanoyl-CoA => Coenzyme A + PA(i-22:0/i-12:0); enzyme: 1-Acyl-sn-glycerol-3-phosphate acyltransferase (Agpat2)
4. PA(i-22:0/i-12:0) + Water => DG(i-22:0/i-12:0/0:0) + Phosphate; enzyme: Phosphatidate phosphatase (Lpin1)
5. DG(i-22:0/i-12:0/0:0) + Isoheneicosanoyl-CoA => TG(i-22:0/i-12:0/i-21:0) + Coenzyme A; enzyme: Diacylglycerol O-acyltransferase

## Proteins
Glycerol-3-phosphate dehydrogenase [NAD(+)], cytoplasmic (Gpd1, P13707)

## Metabolites
Coenzyme A; DG(i-22:0/i-12:0/0:0); Dihydroxyacetone phosphate; Glycerol 3-phosphate; Hydrogen Ion; Isodocosanoyl-CoA; Isododecanoyl-CoA; Isoheneicosanoyl-CoA; LysoPA(i-22:0/0:0); NAD; NADH; PA(i-22:0/i-12:0); Phosphate; TG(i-22:0/i-12:0/i-21:0); Water

Pathway: De Novo Triacylglycerol Biosynthesis TG(i-22:0/i-12:0/i-21:0) (PW150823)